Pathway: Methane metabolism - Borreliella garinii NMJW1
KEGG pathway bgn00680
Organism: Borreliella garinii NMJW1 (Prokaryotes > Bacteria > Spirochaetota > Borreliella)
The steps and any description are KEGG's general ones. This genome's genes are matched to them by orthology.
Class: Metabolism > Energy metabolism

## Formaldehyde assimilation, ribulose monophosphate pathway (module M00345, partly present)
(1) D-Ribulose 5-phosphate + Formaldehyde => D-arabino-Hex-3-ulose 6-phosphate. Reaction R05338. No gene is listed for this step.
(2) D-arabino-Hex-3-ulose 6-phosphate => D-Fructose 6-phosphate. Reaction R05339. No gene is listed for this step.
(3) D-Fructose 6-phosphate => D-Fructose 1,6-bisphosphate. ATP + D-Fructose 6-phosphate <=> ADP + D-Fructose 1,6-bisphosphate (R00756, EC 2.7.1.11). Catalysed by 6-phosphofructokinase 1: BgCN_0754.
(4) D-Fructose 1,6-bisphosphate <=> D-Glyceraldehyde 3-phosphate. D-Fructose 1,6-bisphosphate <=> Glycerone phosphate + D-Glyceraldehyde 3-phosphate (R01068, EC 4.1.2.13). Catalysed by fructose-bisphosphate aldolase, class II: BgCN_0458.

## Further reactions
  Glycine => L-Serine. 5,10-Methylenetetrahydrofolate + Glycine + H2O <=> Tetrahydrofolate + L-Serine (R00945, EC 2.1.2.1). Catalysed by glycine hydroxymethyltransferase: BgCN_0621.
  2-Phospho-D-glycerate <=> Phosphoenolpyruvate. 2-Phospho-D-glycerate <=> Phosphoenolpyruvate + H2O (R00658, EC 4.2.1.11). Catalysed by enolase 1/2/3: BgCN_0339.
  Acetate <=> Acetyl phosphate. ATP + Acetate <=> ADP + Acetyl phosphate (R00315, EC 2.7.2.1). Catalysed by acetate kinase: BgCN_0647.
  Acetyl phosphate <=> Acetyl-CoA. Acetyl-CoA + Orthophosphate <=> CoA + Acetyl phosphate (R00230, EC 2.3.1.8). Catalysed by phosphate acetyltransferase: BgCN_0607.
  L-Serine => 5,10-Methylenetetrahydromethanopterin. L-Serine + 5,6,7,8-Tetrahydromethanopterin <=> 5,10-Methylenetetrahydromethanopterin + Glycine + H2O (R09099, EC 2.1.2.1). Catalysed by glycine hydroxymethyltransferase: BgCN_0621.
  2-Phospho-D-glycerate <=> 3-Phospho-D-glycerate (R01518, EC 5.4.2.11). Catalysed by 2,3-bisphosphoglycerate-dependent phosphoglycerate mutase: BgCN_0685.
